Cardiolipin Biosynthesis CL(14:1(9Z)/18:1(11Z)/18:2(9Z,12Z)/18:3(9Z,12Z,15Z)) (SMP0097509, PW098532)

Organism: Drosophila melanogaster
Category: Metabolite Pathway / Metabolic

Steps
1. NADH + Dihydroxyacetone phosphate + Hydrogen Ion => NAD + Glycerol 3-phosphate; enzyme: Glycerol-3-phosphate dehydrogenase [NAD(+)], cytoplasmic (Gpdh)
2. Myristoleoyl-CoA + Glycerol 3-phosphate => Coenzyme A + LPA(14:1(9Z)/0:0); enzyme: BcDNA.GH07066 (mino)
3. LPA(14:1(9Z)/0:0) + cis-Vaccenoyl-CoA => Coenzyme A + PA(14:1(9Z)/18:1(11Z)); enzyme: 1-acyl-sn-glycerol-3-phosphate acyltransferase (Agpat1)
4. Transport: PA(14:1(9Z)/18:1(11Z)) [Mitochondrial Outer Membrane] => PA(14:1(9Z)/18:1(11Z)) [Mitochondrial Inner Membrane]
5. Cytidine triphosphate + PA(14:1(9Z)/18:1(11Z)) => CDP-DG(14:1(9Z)/18:1(11Z)) + Pyrophosphate; enzyme: Phosphatidate cytidylyltransferase (CdsA-RA); EC 2.7.7.41
6. CDP-DG(14:1(9Z)/18:1(11Z)) + Glycerol 3-phosphate => Cytidine monophosphate + PGP(14:1(9Z)/18:1(11Z)); enzyme: CDP-diacylglycerol--glycerol-3-phosphate 3-phosphatidyltransferase (PL D); EC 2.7.8.5
7. PGP(14:1(9Z)/18:1(11Z)) + Water => PG(14:1(9Z)/18:1(11Z)) + Phosphate; enzyme: Phosphatidylglycerophosphatase and protein-tyrosine phosphatase 1 (PTPMT1)
8. PG(14:1(9Z)/18:1(11Z)) + CDP-DG(18:2(9Z,12Z)/18:3(9Z,12Z,15Z)) => Cytidine monophosphate + CL(14:1(9Z)/18:1(11Z)/18:2(9Z,12Z)/18:3(9Z,12Z,15Z)); enzyme: Probable cardiolipin synthase (CMP-forming) (CLS)

Linked pathways
Glycolysis via Dihydroxyacetone phosphate

Proteins
Phosphatidate cytidylyltransferase (CdsA-RA, B6IDT4); BcDNA.GH07066 (mino, Q9Y137); 1-acyl-sn-glycerol-3-phosphate acyltransferase (Agpat1, Q9VYJ4); Glycerol-3-phosphate dehydrogenase [NAD(+)], cytoplasmic (Gpdh, Q9VML0); CDP-diacylglycerol--glycerol-3-phosphate 3-phosphatidyltransferase (PL D, Q9VE36); Phosphatidylglycerophosphatase and protein-tyrosine phosphatase 1 (PTPMT1, Q9VCI6); Probable cardiolipin synthase (CMP-forming) (CLS, Q9VBN4)

Metabolites
CDP-DG(14:1(9Z)/18:1(11Z)); CDP-DG(18:2(9Z,12Z)/18:3(9Z,12Z,15Z)); CL(14:1(9Z)/18:1(11Z)/18:2(9Z,12Z)/18:3(9Z,12Z,15Z)); Coenzyme A; Cytidine monophosphate; Cytidine triphosphate; Dihydroxyacetone phosphate; Glycerol 3-phosphate; Hydrogen Ion; LPA(14:1(9Z)/0:0); Myristoleoyl-CoA; NAD; NADH; PA(14:1(9Z)/18:1(11Z)); PG(14:1(9Z)/18:1(11Z)); PGP(14:1(9Z)/18:1(11Z)); Phosphate; Pyrophosphate; Water; cis-Vaccenoyl-CoA

Summary
Cardiolipin (CL) is an important component of the inner mitochondrial membrane where it constitutes about 20% of the total lipid composition. It is essential for the optimal function of numerous enzymes that are involved in mitochondrial energy metabolism (Wikipedia). Cardiolipin biosynthesis occurs mainly in the mitochondria, but there also exists an alternative synthesis route for CDP-diacylglycerol that takes place in the endoplasmic reticulum. This second route may supplement this pathway. All membrane-localized enzymes are coloured dark green in the image. First, dihydroxyacetone phosphate (or glycerone phosphate) from glycolysis is used by the cytosolic enzyme glycerol-3-phosphate dehydrogenase [NAD(+)] to synthesize sn-glycerol 3-phosphate. Second, the mitochondrial outer membrane enzyme glycerol-3-phosphate acyltransferase esterifies an acyl-group to the sn-1 position of sn-glycerol 3-phosphate to form 1-acyl-sn-glycerol 3-phosphate (lysophosphatidic acid or LPA). Third, the enzyme 1-acyl-sn-glycerol-3-phosphate acyltransferase converts LPA into phosphatidic acid (PA or 1,2-diacyl-sn-glycerol 3-phosphate) by esterifying an acyl-group to the sn-2 position of the glycerol backbone. PA is then transferred to the inner mitochondrial membrane to continue cardiolipin synthesis. Fourth, magnesium-dependent phosphatidate cytidylyltransferase catalyzes the conversion of PA into CDP-diacylglycerol. Fifth, CDP-diacylglycerol--glycerol-3-phosphate 3-phosphatidyltransferase synthesizes phosphatidylglycerophosphate (PGP). Sixth, phosphatidylglycerophosphatase and protein-tyrosine phosphatase dephosphorylates PGP to form phosphatidylglycerol (PG). Last, cardiolipin synthase catalyzes the synthesis of cardiolipin by transferring a phosphatidyl group from a second CDP-diacylglycerol to PG. It requires a divalent metal cation cofactor.

References
PMID 21676256, PMID 22409430, PMID 21985965, PMID 10731132, PMID 12537568, PMID 12537572